# Taurine and hypotaurine metabolism - Streptomyces sp. CdTB01
KEGG pathway scx00430
Organism: Streptomyces sp. CdTB01 (Prokaryotes > Bacteria > Actinomycetota > Streptomyces)
Derived from the reference map by orthology, which does not show that the pathway is active here.
Class: Metabolism > Metabolism of other amino acids

Phosphate acetyltransferase-acetate kinase pathway, acetyl-CoA => acetate (module M00579, complete in this genome)
1) Acetyl-CoA <=> Acetyl phosphate. Acetyl-CoA + Orthophosphate <=> CoA + Acetyl phosphate (R00230, EC 2.3.1.8). Catalysed by phosphate acetyltransferase: AS200_16365.
2) Acetyl phosphate <=> Acetate. ATP + Acetate <=> ADP + Acetyl phosphate (R00315, EC 2.7.2.1). Catalysed by acetate kinase: AS200_16370, AS200_43925.

Further reactions
- L-Cysteate => Taurine. L-Cysteate <=> Taurine + CO2 (R01682, EC 4.1.1.15). Catalysed by glutamate decarboxylase: AS200_21845.
- 2-Oxoglutarate + Taurine => L-Glutamate + Sulfoacetaldehyde. Taurine + 2-Oxoglutarate <=> Sulfoacetaldehyde + L-Glutamate (R01684, EC 2.6.1.55). Catalysed by taurine---2-oxoglutarate transaminase: AS200_22390.
- L-Glutamate => 2-Oxoglutarate. L-Glutamate + NAD+ + H2O <=> 2-Oxoglutarate + Ammonia + NADH + H+ (R00243, EC 1.4.1.2). Catalysed by glutamate dehydrogenase: AS200_27455.
- Taurine => 5-L-Glutamyl-taurine. (5-L-Glutamyl)-peptide + Taurine <=> Peptide + 5-L-Glutamyl-taurine (R01687, EC 2.3.2.2). Catalysed by gamma-glutamyltranspeptidase / glutathione hydrolase: AS200_10970, AS200_11060.
- L-Alanine <=> Pyruvate. L-Alanine + NAD+ + H2O <=> Pyruvate + Ammonia + NADH + H+ (R00396, EC 1.4.1.1). Catalysed by alanine dehydrogenase: AS200_34450.
- 3-Sulfino-L-alanine => Hypotaurine. 3-Sulfino-L-alanine <=> Hypotaurine + CO2 (R02466, EC 4.1.1.15). Catalysed by glutamate decarboxylase: AS200_21845.

Modules complete in this genome
- Phosphate acetyltransferase-acetate kinase pathway, acetyl-CoA => acetate (M00579)
